AGORA2 Streptococcus agalactiae STIR CD 14: Pentose phosphate pathway
Organism: Streptococcus agalactiae STIR CD 14
18 reactions and 32 genes.

1. Deoxyribokinase, EC 2.7.1.15
   ATP + 2-deoxy-D-ribose => 2-deoxy-D-ribose 5-phosphate(2-) + ADP + H+  (cytosol)
   Genes: SAG0124_RS113940 or WP_000065857.1

2. 2-Deoxy-D-ribose-5-phosphate acetaldehyde-lyase, EC 4.1.2.4
   2-deoxy-D-ribose 5-phosphate(2-) <=> Acetaldehyde + Glyceraldehyde 3-phosphate  (cytosol)
   Genes: SAG0124_RS113225

3. 2-dehydro-3-deoxy-D-gluconate-6-phosphate, EC 4.1.2.14
   2-Dehydro-3-deoxy-D-gluconate 6-phosphate <=> Glyceraldehyde 3-phosphate + Pyruvate  (cytosol)
   Genes: 1154848.3.1185_1.peg

4. Transaldolase, EC 2.2.1.2
   Glyceraldehyde 3-phosphate + Sedoheptulose 7-phosphate <=> D-Erythrose 4-phosphate + D-Fructose 6-phosphate  (cytosol)
   Genes: 1154848.3.567_41.peg or 1154848.3.568_41.peg or 1154848.3.660_41.peg

5. Sedoheptulose 1,7-bisphosphate D-glyceraldehyde-3-phosphate-lyase, EC 4.1.2.13
   Sedoheptulose 1,7-bisphosphate <=> Dihydroxyacetone phosphate + D-Erythrose 4-phosphate  (cytosol)
   Genes: SAG0124_RS118990

6. Transketolase, EC 2.2.1.1
   D-Erythrose 4-phosphate + D-xylulose 5-phosphate(2-) <=> D-Fructose 6-phosphate + Glyceraldehyde 3-phosphate  (cytosol)
   Genes: 1154848.3.2041_43.peg or 1154848.3.2042_44.peg or 1154848.3.350_42.peg or 1154848.3.566_42.peg

7. Transketolase, EC 2.2.1.1
   alpha-D-Ribose 5-phosphate + D-xylulose 5-phosphate(2-) <=> Glyceraldehyde 3-phosphate + Sedoheptulose 7-phosphate  (cytosol)
   Genes: 1154848.3.2041_43.peg or 1154848.3.2042_44.peg or 1154848.3.350_42.peg or 1154848.3.566_42.peg

8. ATPSedoheptulose 7-phosphate 1-phosphotransferase, EC 2.7.1.11
   ATP + Sedoheptulose 7-phosphate => ADP + H+ + Sedoheptulose 1,7-bisphosphate  (cytosol)
   Genes: SAG0124_RS116335 or SAG0124_RS117740

9. 2-Deoxy-D-Ribose 1-Phosphate 1, 5-Phosphomutase Ec:5.4.2.7
   2-Deoxy-D-ribose 1-phosphate <=> 2-deoxy-D-ribose 5-phosphate(2-)  (cytosol)
   Genes: SAG0124_RS118945 or WP_017647745.1 or SAG0124_RS113220 or QOR44_RS05900 [WP_000077187.1]

10. ATP:Sedoheptulose 1-Phosphotransferase, EC 2.7.1.3
   Sedoheptulose + ATP <=> Sedoheptulose 1-phosphate + ADP + H+  (cytosol)
   Genes: SAG0124_RS116380

11. Phosphopentomutase, EC 5.4.2.-, 5.4.2.2, 5.4.2.7
   alpha-D-Ribose 1-phosphate <=> alpha-D-Ribose 5-phosphate  (cytosol)
   Genes: QOR44_RS05900 [WP_000077187.1] or SAG0124_RS113220 or WP_017647745.1 or SAG0124_RS118945

12. Phosphoribosylpyrophosphate Synthetase, EC 2.7.6.1
   ATP + alpha-D-Ribose 5-phosphate <=> AMP + H+ + 5-Phospho-alpha-D-ribose 1-diphosphate  (cytosol)
   Genes: SAG0124_RS116485 or SAG0124_RS120325

13. Ribose-5-Phosphate Isomerase, EC 5.3.1.6
   alpha-D-Ribose 5-phosphate <=> D-ribulose 5-phosphate(2-)  (cytosol)
   Genes: 1154848.3.429_39.peg

14. Ribulose 5-Phosphate 3-Epimerase, EC 5.1.3.1
   D-ribulose 5-phosphate(2-) <=> D-xylulose 5-phosphate(2-)  (cytosol)
   Genes: (WP_000106178.1 or SAG0124_RS117980 or SAG0124_RS118260) or (WP_000139163.1 or SAG0124_RS118860)

15. D-Xylulose 5-phosphate D-glyceraldehyde-3-phosphate-lyase, EC 4.1.2.22
   phosphate + D-xylulose 5-phosphate(2-) => Acetyl phosphate + Glyceraldehyde 3-phosphate + H2O  (cytosol)
   Genes: SAG0124_RS117870 or WP_017647766.1

16. Ribokinase, EC 2.7.1.15
   ATP + D-ribose => ADP + H+ + alpha-D-Ribose 5-phosphate  (cytosol)
   Genes: SAG0124_RS113940 or WP_000065857.1

17. D-Ribulokinase, EC 2.7.1.47
   ATP + D-ribulose => ADP + H+ + D-ribulose 5-phosphate(2-)  (cytosol)
   Genes: SAG0124_RS115980 or WP_000280417.1

18. Xylulokinase, EC 2.7.1.17
   ATP + D-xylulose => ADP + H+ + D-xylulose 5-phosphate(2-)  (cytosol)
   Genes: SAG0124_RS117850